Valine, leucine, and isoleucine metabolism in Haemophilus haemolyticus M21621
Subsystem of AGORA2 Haemophilus haemolyticus M21621, a genome-scale metabolic model of Haemophilus haemolyticus M21621, version 2.01. It holds 23 reactions and 16 genes.
Reactions are grouped by the subsystem they have in other AGORA2 strains.

reaction | equation | compartment | EC | gene rule | PMID
DHAD1: dihydroxy-acid dehydratase (2,3-dihydroxy-3-methylbutanoate) | (R)-2,3-Dihydroxy-3-methylbutanoate -> 3-methyl-2-oxobutanoate + Water | cytoplasm | 4.2.1.9 | 1028805.3.43.peg | -
3MOBS: 3-methyl-2-oxobutanoate synthase | 3-Carboxy-3-hydroxy-4-methylpentanoate + Coenzyme A + proton <-> 3-methyl-2-oxobutanoate + Acetyl-CoA + Water | cytoplasm | 2.3.3.13, 4.1.3.12 | 1028805.3.473.peg | -
VALTA: Valine Transaminase | 2-Oxoglutarate + L-valine <-> 3-methyl-2-oxobutanoate + L-glutamate | cytoplasm | 2.6.1.42, 2.6.1.6 | 1028805.3.1684_18.peg | -
ILETA: Isoleucine Transaminase | 2-Oxoglutarate + L-isoleucine <-> 3-methyl-2-oxopentanoate + L-glutamate | cytoplasm | 2.6.1.42 | 1028805.3.1684_18.peg | -
OIVD3: 2-oxoisovalerate dehydrogenase (acylating; 3-methyl-2-oxopentanoate) | 3-methyl-2-oxopentanoate + Coenzyme A + Nicotinamide adenine dinucleotide -> 2-methylbutanoyl-CoA(4-) + Carbon dioxide + Nicotinamide adenine dinucleotide - reduced | cytoplasm | 1.2.1.25 | - | -
LEUTA: Leucine Transaminase | 2-Oxoglutarate + L-leucine <-> 4-methyl-2-oxopentanoate + L-glutamate | cytoplasm | 2.6.1.42, 2.6.1.6, 2.6.1.67 | 1028805.3.1684_18.peg | -
OIVD1r: 2-oxoisovalerate dehydrogenase (acylating; 4-methyl-2-oxopentaoate) | 4-methyl-2-oxopentanoate + Coenzyme A + Nicotinamide adenine dinucleotide <-> Carbon dioxide + Isovaleryl-CoA + Nicotinamide adenine dinucleotide - reduced | cytoplasm | 1.2.1.25 | - | -
IPMD2: (2R,3S)-3-methylmalate:NAD+ oxidoreductase | D-erythro-3-Methylmalate + Nicotinamide adenine dinucleotide -> 2-Oxobutanoate + Carbon dioxide + Nicotinamide adenine dinucleotide - reduced | cytoplasm | - | 1028805.3.474.peg | -
ACHBPL: (S)-2-Aceto-2-hydroxybutanoate pyruvate-lyase (carboxylating) | 2-Oxobutanoate + Hydroxy ethyl Thiamin diphosphate <-> (S)-2-Aceto-2-hydroxybutanoate + Thiamine diphosphate | cytoplasm | 2.2.1.6 | 1028805.3.1148_7.peg or 1028805.3.1149_6.peg or 1028805.3.45_6.peg | -
2AHBUTI: (S)-2-Aceto-2-hydroxybutanoate isomerase | (S)-2-Aceto-2-hydroxybutanoate <-> (R)-3-Hydroxy-3-methyl-2-oxopentanoate | cytoplasm | 1.1.1.86, 5.4.99.3 | GGC_RS02010 | -
23DHMPO: (R)-2,3-Dihydroxy-3-methylpentanoate:NADP+ oxidoreductase | (R)-2,3-Dihydroxy-3-methylpentanoate + Nicotinamide adenine dinucleotide phosphate <-> (R)-3-Hydroxy-3-methyl-2-oxopentanoate + proton + Nicotinamide adenine dinucleotide phosphate - reduced | cytoplasm | 1.1.1.86 | GGC_RS02010 | -
KARA2: ketol-acid reductoisomerase (2-Acetolactate) | (S)-2-Aceto-2-hydroxybutanoate + proton + Nicotinamide adenine dinucleotide phosphate - reduced <-> (R)-2,3-Dihydroxy-3-methylpentanoate + Nicotinamide adenine dinucleotide phosphate | cytoplasm | 1.1.1.86 | 1028805.3.1561.peg | -
DHAD2: Dihydroxy-acid dehydratase (2,3-dihydroxy-3-methylpentanoate) | (R)-2,3-Dihydroxy-3-methylpentanoate -> 3-methyl-2-oxopentanoate + Water | cytoplasm | 4.2.1.9 | 1028805.3.43.peg | -
ACLS_a: pyruvatethiamin diphosphate acetaldehydetransferase | proton + Pyruvate + Thiamine diphosphate -> Carbon dioxide + Hydroxy ethyl Thiamin diphosphate | cytoplasm | 2.2.1.6 | ((GGC_RS08935 or GGC_RS03825 or GGC_RS08930) and GGC_RS03830) or GGC_RS03455 | -
ACLS_b: 2-Acetolactate pyruvate-lyase (carboxylating) | (S)-2-Acetolactate + Thiamine diphosphate <-> Hydroxy ethyl Thiamin diphosphate + Pyruvate | cytoplasm | 2.2.1.6 | 1028805.3.1148_7.peg or 1028805.3.1149_6.peg or 1028805.3.45_6.peg | -
LPAMS: Lipoamide synthase | S-Acetyldihydrolipoamide + Thiamine diphosphate -> Hydroxy ethyl Thiamin diphosphate + lipoamide | cytoplasm | 1.2.4.1 | GGC_RS03455 | -
IPMDr: 3-isopropylmalate dehydrogenase (EC 1.1.1.85) | 3-Carboxy-2-hydroxy-4-methylpentanoate + Nicotinamide adenine dinucleotide <-> 3-Carboxy-4-methyl-2-oxopentanoate + proton + Nicotinamide adenine dinucleotide - reduced | cytoplasm | 1.1.1.85 | 1028805.3.474.peg | -
OMCDC: 2-Oxo-4-methyl-3-carboxypentanoate decarboxylation | 3-Carboxy-4-methyl-2-oxopentanoate + proton -> 4-methyl-2-oxopentanoate + Carbon dioxide | cytoplasm | 1.1.1.85 | - | -
IPPMIa: 3-isopropylmalate dehydratase | 3-Carboxy-2-hydroxy-4-methylpentanoate <-> 2-Isopropylmaleate + Water | cytoplasm | 4.2.1.33 | 1028805.3.475_15.peg or 1028805.3.476_16.peg | -
IPPMIb: 2-isopropylmalate hydratase | 2-Isopropylmaleate + Water <-> 3-Carboxy-3-hydroxy-4-methylpentanoate | cytoplasm | 4.2.1.33 | 1028805.3.475_15.peg or 1028805.3.476_16.peg | -
KARA1: ketol-acid reductoisomerase (2,3-dihydroxy-3-methylbutanoate) | (R)-2,3-Dihydroxy-3-methylbutanoate + Nicotinamide adenine dinucleotide phosphate <-> (S)-2-Acetolactate + proton + Nicotinamide adenine dinucleotide phosphate - reduced | cytoplasm | 1.1.1.86 | 1028805.3.1561.peg | -
ALACI: (S)-2-Acetolactate isomerase | (S)-2-Acetolactate <-> 2-Oxo-3-hydroxyisovalerate | cytoplasm | 5.4.99.3, 1.1.1.86 | 1028805.3.1561.peg | -
KARA3: ketol-acid reductoisomerase (2,3-dihydroxy-3-methylbutanoate) | (R)-2,3-Dihydroxy-3-methylbutanoate + Nicotinamide adenine dinucleotide phosphate <-> 2-Oxo-3-hydroxyisovalerate + proton + Nicotinamide adenine dinucleotide phosphate - reduced | cytoplasm | 1.1.1.86 | 1028805.3.1561.peg | -

Genes: GGC_RS02010, 1028805.3.473.peg, 1028805.3.1148_7.peg, 1028805.3.1149_6.peg, 1028805.3.45_6.peg, GGC_RS08935, GGC_RS03825, GGC_RS08930, GGC_RS03830, GGC_RS03455, 1028805.3.1561.peg, 1028805.3.43.peg, 1028805.3.1684_18.peg, 1028805.3.474.peg, 1028805.3.475_15.peg, 1028805.3.476_16.peg